H. sapiens Recon 1 (pascalaldo/bigg_models_data): Propanoate Metabolism
Organism: Homo sapiens
11 reactions and 17 genes.

- 2-Hydroxybutyrate + NAD+ ⇌ 2-Oxobutanoate + H+ + NADH in the cytosol. _2-Hydroxybutyrate:NAD+ oxidoreductase (EC 1.1.1.27), encoded by (LDHA and LDHB) or (LDHB) or (LDHAL6B) or (LDHA) or (UEVLD) or (LDHAL6A) or (LDHC) or (LDHC). PMID 21765, 10108.
- 3-Hydroxypropanoate + NAD+ ⇌ H+ + Malonate semialdehyde + NADH in the cytosol. _3-hydroxypropionate dehydrogenase (EC 1.1.1.59), no gene assigned. PMID 4507604.
- Acetoacetate + ATP + CoA ⇌ Acetoacetyl-CoA + AMP + Diphosphate in the cytosol. Acetoacetyl-CoA:acetate CoA-transferase (EC 6.2.1.16), encoded by AACS. PMID 12623130.
- ATP + CoA + Propionate (n-C3:0) → ADP + Phosphate + Propanoyl-CoA in the cytosol. acetate-CoA ligase (ADP-forming) (EC 6.2.1.13), encoded by (ACSS2) or (ACSS2). PMID 10843999.
- H2O + Oxaloacetate + Propanoyl-CoA → 2-Methylcitrate + CoA + H+ in the cytosol. _2-methylcitrate synthase (EC 4.1.3.31), no gene assigned. PMID 4507604, 426765.
- ATP + CoA + Propionate (n-C3:0) → AMP + Propanoyl-CoA + Diphosphate in the mitochondria. acetate-CoA ligase (AMP-forming) (EC 6.2.1.17), encoded by ACSS1. PMID 11150295.
- FAD + Propanoyl-CoA → FADH2 + Propenoyl-CoA in the mitochondria. Propanoyl-CoA:FAD 2,3-oxidoreductase, mitochondrial (EC 1.3.99.3), encoded by (ACAD10) or (ACADS) or (ACAD9) or (ACAD8) or (ACADM) or (ACAD11) or (ACADSB). PMID 3035565, 8276399, 12359132, 12359260, 15560374, 7698750, 2565344.
- ATP + CoA + Propionate (n-C3:0) → AMP + Propanoyl-CoA + Diphosphate in the cytosol. acetyl-CoA synthase (propionate) (EC 6.2.1.1), encoded by (ACSS2) or (ACSS2) or (AACS). PMID 12623130, 10843999.
- Acetoacetate + H+ → Acetone + CO2 in the mitochondria. Acetoacetate decarboxylation (irreversible), mitochondrial (EC 4.1.1.4), no gene assigned.
- cis-2-Methylaconitate + H2O ⇌ methylisocitrate in the cytosol. _2-methylisocitrate dehydratase (EC 4.2.1.99), no gene assigned. PMID 856801, 7675781.
- CoA + Malonate semialdehyde + NAD+ → Acetyl-CoA + CO2 + NADH in the mitochondria. methylmalonate-semialdehyde dehydrogenase (malonic semialdehyde), mitochondrial (EC 1.2.1.27), encoded by ALDH6A1. PMID 1527093, 10947204, 6418146.

Genes: LDHA, LDHB, LDHAL6B, UEVLD, LDHAL6A, LDHC, AACS, ACSS2, ACSS1, ALDH6A1, ACAD10, ACADS, ACAD9, ACAD8, ACADM, ACAD11, ACADSB